One subsystem of biomass (danielpgp1012/Systems-Biology), a genome-scale metabolic model of Escherichia coli str. K-12 substr. MG1655: 27 reactions and 57 genes.

reaction | equation | compartment | EC | gene rule | PMID
ATP synthase (four protons for one ATP) (periplasm) | ADP [cytosol] + Phosphate [cytosol] + 4 H+ [periplasm] <=> ATP [cytosol] + 3 H+ [cytosol] + H2O [cytosol] | several | 3.6.3.14 | ((atpF and atpE and atpB) and (atpC and atpD and atpG and atpA and atpH) and atpI) or ((atpF and atpE and atpB) and (atpC and atpD and atpG and atpA and atpH)) | -
Cytochrome oxidase bd (ubiquinol-8: 2 protons) (periplasm) | 2 H+ [cytosol] + 0.5 O2 [cytosol] + Ubiquinol-8 [cytosol] => H2O [cytosol] + Ubiquinone-8 [cytosol] + 2 H+ [periplasm] | several | - | cydA and cydB | -
Cytochrome oxidase bo3 (ubiquinol-8: 4 protons) (periplasm) | 4 H+ [cytosol] + 0.5 O2 [cytosol] + Ubiquinol-8 [cytosol] => H2O [cytosol] + Ubiquinone-8 [cytosol] + 4 H+ [periplasm] | several | - | cyoD and cyoC and cyoB and cyoA | -
Formate dehydrogenase (quinone-8) (periplasm) | 2 H+ [cytosol] + Ubiquinone-8 [cytosol] + Formate [periplasm] => Ubiquinol-8 [cytosol] + CO2 [periplasm] + H+ [periplasm] | several | - | (fdoI and fdoH and fdoG) or (fdnG and fdnH and fdnI) | -
Glycerol-3-phosphate dehydrogenase (ubiquinone-8) | Glycerol 3-phosphate + Ubiquinone-8 => Dihydroxyacetone phosphate + Ubiquinol-8 | cytosol | - | (glpA and glpB and glpC) or glpD | -
Glycerol-3-phosphate dehydrogenase (demethylmenaquinone-8) | 2-Demethylmenaquinone 8 + Glycerol 3-phosphate => 2-Demethylmenaquinol 8 + Dihydroxyacetone phosphate | cytosol | 1.1.99.5 | glpA and glpB and glpC | -
Glucose dehydrogenase (ubiquinone-8 as acceptor) (periplasm) | Ubiquinone-8 [cytosol] + D-Glucose [periplasm] + H2O [periplasm] => Ubiquinol-8 [cytosol] + D-Gluconate [periplasm] + H+ [periplasm] | several | - | gcd or yliI | -
D-lactate dehydrogenase | D-Lactate + Ubiquinone-8 => Pyruvate + Ubiquinol-8 | cytosol | - | dld | -
Pyruvate oxidase | H2O + Pyruvate + Ubiquinone-8 => Acetate + CO2 + Ubiquinol-8 | cytosol | - | poxB | -
NADH dehydrogenase (ubiquinone-8 & 3 protons) (periplasm) | 4 H+ [cytosol] + Nicotinamide adenine dinucleotide - reduced [cytosol] + Ubiquinone-8 [cytosol] => Nicotinamide adenine dinucleotide [cytosol] + Ubiquinol-8 [cytosol] + 3 H+ [periplasm] | several | 1.6.5.3 | nuoN and nuoM and nuoL and nuoK and nuoJ and nuoI and nuoH and nuoG and nuoF and nuoE and nuoC and nuoB and nuoA | -
NADH dehydrogenase (demethylmenaquinone-8 & 3 protons) (periplasm) | 2-Demethylmenaquinone 8 [cytosol] + 4 H+ [cytosol] + Nicotinamide adenine dinucleotide - reduced [cytosol] => 2-Demethylmenaquinol 8 [cytosol] + Nicotinamide adenine dinucleotide [cytosol] + 3 H+ [periplasm] | several | 1.6.5.3 | nuoN and nuoM and nuoL and nuoK and nuoJ and nuoI and nuoH and nuoG and nuoF and nuoE and nuoC and nuoB and nuoA | -
NADH dehydrogenase (ubiquinone-8 ) | H+ + Nicotinamide adenine dinucleotide - reduced + Ubiquinone-8 => Nicotinamide adenine dinucleotide + Ubiquinol-8 | cytosol | - | ndh | -
NADH dehydrogenase (demethylmenaquinone-8 & 0 protons) | 2-Demethylmenaquinone 8 + H+ + Nicotinamide adenine dinucleotide - reduced => 2-Demethylmenaquinol 8 + Nicotinamide adenine dinucleotide | cytosol | - | ndh | -
NADPH Quinone Reductase (Ubiquinone-8) | H+ + Nicotinamide adenine dinucleotide phosphate - reduced + Ubiquinone-8 => Nicotinamide adenine dinucleotide phosphate + Ubiquinol-8 | cytosol | - | mdaB | -
NADPH Quinone Reductase (2-Demethylmenaquinone-8) | 2-Demethylmenaquinone 8 + H+ + Nicotinamide adenine dinucleotide phosphate - reduced => 2-Demethylmenaquinol 8 + Nicotinamide adenine dinucleotide phosphate | cytosol | - | mdaB | -
NAD transhydrogenase | Nicotinamide adenine dinucleotide + Nicotinamide adenine dinucleotide phosphate - reduced => Nicotinamide adenine dinucleotide - reduced + Nicotinamide adenine dinucleotide phosphate | cytosol | 1.6.1.1, 1.6.1.2, 1.6.1.3 | sthA or (pntB and pntA) | -
PPK2r | ATP + Diphosphate <=> ADP + H+ + Inorganic triphosphate | cytosol | - | ppk | -
PPKr | ATP + H+ + Phosphate <=> ADP + Diphosphate | cytosol | - | ppk | -
Succinate dehydrogenase (irreversible) | Ubiquinone-8 + Succinate => Fumarate + Ubiquinol-8 | cytosol | - | sdhC and sdhD and sdhA and sdhB | -
NAD(P) transhydrogenase (periplasm) | Nicotinamide adenine dinucleotide - reduced [cytosol] + Nicotinamide adenine dinucleotide phosphate [cytosol] + 2 H+ [periplasm] => 2 H+ [cytosol] + Nicotinamide adenine dinucleotide [cytosol] + Nicotinamide adenine dinucleotide phosphate - reduced [cytosol] | several | 1.6.1.1 | pntB and pntA | -
Thioredoxin reductase (NADPH) | H+ + Nicotinamide adenine dinucleotide phosphate - reduced + Oxidized thioredoxin => Nicotinamide adenine dinucleotide phosphate + Reduced thioredoxin | cytosol | 1.6.4.5, 1.8.1.9 | (trxA and trxB) or (trxB and trxC) | -
Cytochrome oxidase bd (menaquinol-8: 2 protons) (periplasm) | 2 H+ [cytosol] + Menaquinol 8 [cytosol] + 0.5 O2 [cytosol] => H2O [cytosol] + Menaquinone 8 [cytosol] + 2 H+ [periplasm] | several | - | appC and appB | -
Formate Dehydrogenase (menaquinone-8) (periplasm) | 2 H+ [cytosol] + Menaquinone 8 [cytosol] + Formate [periplasm] => Menaquinol 8 [cytosol] + CO2 [periplasm] + H+ [periplasm] | several | - | (fdnG and fdnH and fdnI) or (fdoI and fdoH and fdoG) | -
Glycerol-3-phosphate dehydrogenase (menaquinone-8) | Glycerol 3-phosphate + Menaquinone 8 => Dihydroxyacetone phosphate + Menaquinol 8 | cytosol | - | glpA and glpB and glpC | -
NADH dehydrogenase (menaquinone-8 & 0 protons) | H+ + Menaquinone 8 + Nicotinamide adenine dinucleotide - reduced => Menaquinol 8 + Nicotinamide adenine dinucleotide | cytosol | - | ndh | -
NADH dehydrogenase (menaquinone-8 & 3 protons) (periplasm) | 4 H+ [cytosol] + Menaquinone 8 [cytosol] + Nicotinamide adenine dinucleotide - reduced [cytosol] => Menaquinol 8 [cytosol] + Nicotinamide adenine dinucleotide [cytosol] + 3 H+ [periplasm] | several | 1.6.5.3 | nuoN and nuoM and nuoL and nuoK and nuoJ and nuoI and nuoH and nuoG and nuoF and nuoE and nuoC and nuoB and nuoA | -
NADPH Quinone Reductase (Menaquinone-8) | H+ + Menaquinone 8 + Nicotinamide adenine dinucleotide phosphate - reduced => Menaquinol 8 + Nicotinamide adenine dinucleotide phosphate | cytosol | - | mdaB | -

Subsystem: Oxidative Phosphorylation